One subsystem of Lactobacillus kunkeei strain LAce (Tjmoutinho/Lactobacillus), a genome-scale metabolic model of Apilactobacillus kunkeei: 11 reactions and 7 genes.
The model file names no subsystems; reactions are grouped by the subsystem or pathway that their identifiers have in BiGG, VMH, KEGG or MetaCyc, so a group may be only a fragment of its pathway.

reaction | equation | compartment | EC | gene rule | PMID
5-methyltetrahydrofolate:NADP+ oxidoreductase | NADP + 5-Methyltetrahydrofolate <=> NADPH + H+ + 5-10-Methylenetetrahydrofolate | cytosol | 1.5.1.20 | 148814_._20_._peg_._1364 | -
5,10-methylenetetrahydrofolate:NADP+ oxidoreductase | NADP + 5-10-Methylenetetrahydrofolate <=> NADPH + 5-10-Methenyltetrahydrofolate | cytosol | 1.5.1.5 | 148814_._20_._peg_._712 and 148814_._20_._peg_._712 | -
5,10-Methenyltetrahydrofolate 5-hydrolase(decyclizing) | H2O + 5-10-Methenyltetrahydrofolate <=> H+ + 10-Formyltetrahydrofolate | cytosol | 3.5.4.9 | 148814_._20_._peg_._655 or (148814_._20_._peg_._712 and 148814_._20_._peg_._712) | -
Formate:tetrahydrofolate ligase (ADP-forming) | ATP + Formate + Tetrahydrofolate <=> ADP + Phosphate + 10-Formyltetrahydrofolate | cytosol | 6.3.4.3 | 148814_._20_._peg_._655 | -
rxn03005 | 2 H+ + Tetrahydrofolate + N-Formyl-GAR <=> H2O + 5-10-Methenyltetrahydrofolate + GAR | cytosol | 2.1.2.2 | 148814_._20_._peg_._1252 | -
S-Aminomethyldihydrolipoylprotein:(6S)-tetrahydrofolate aminomethyltransferase (ammonia-forming) | H2O + 5-10-Methenyltetrahydrofolate <=> H+ + 5-Formyltetrahydrofolate | cytosol | 2.1.2.10 | 148814_._20_._peg_._1252 | -
5-Formyltetrahydrofolate:L-glutamate N-formiminotransferase | L-Glutamate + 5-Formyltetrahydrofolate <=> H+ + Tetrahydrofolate + N-Formyl-L-glutamate | cytosol | 2.1.2.5 | 148814_._20_._peg_._702 | -
5,6,7,8-Tetrahydrofolate:NADP+ oxidoreductase | NADP + Tetrahydrofolate <=> NADPH + H+ + Dihydrofolate | cytosol | 1.5.1.3 | 148814_._20_._peg_._751 | -
Dihydrofolate:NADP+ oxidoreductase | NADP + Dihydrofolate <=> NADPH + H+ + Folate | cytosol | 1.5.1.3 | 148814_._20_._peg_._751 | -
5-Formyltetrahydrofolate cyclo-ligase (ADP-forming) | ATP + 5-Formyltetrahydrofolate => ADP + Phosphate + 5-10-Methenyltetrahydrofolate | cytosol | 6.3.3.2 | 148814_._20_._peg_._728 | -
5-methyltetrahydrofolate:NAD+ oxidoreductase | NAD + 5-Methyltetrahydrofolate <=> NADH + H+ + 5-10-Methylenetetrahydrofolate | cytosol | 1.5.1.20 | 148814_._20_._peg_._1364 | -

Genes: 148814_._20_._peg_._1364, 148814_._20_._peg_._712, 148814_._20_._peg_._702, 148814_._20_._peg_._655, 148814_._20_._peg_._728, 148814_._20_._peg_._1252, 148814_._20_._peg_._751

Subsystem: One carbon pool by folate